# Carbon metabolism - Cytobacillus sp. BC1816
KEGG pathway cyx01200
Organism: Cytobacillus sp. BC1816 (Prokaryotes > Bacteria > Bacilli > Cytobacillus)
Genes are placed on KEGG's reference pathway by orthology. The organism may not use every step.
Only part of this genome's gene assignments is listed here.
Class: Pathway map

## Cysteine biosynthesis, serine => cysteine (module M00021, complete in this genome)
Step 1: L-Serine => O-Acetyl-L-serine. L-Serine + Acetyl-CoA <=> O-Acetyl-L-serine + CoA (R00586, EC 2.3.1.30). Catalysed by serine O-acetyltransferase: cysE (ACR42H_00605).
Step 2: O-Acetyl-L-serine + Hydrogen sulfide => L-Cysteine. O-Acetyl-L-serine + Hydrogen sulfide <=> L-Cysteine + Acetate (R00897, EC 2.5.1.47). Catalysed by cysteine synthase: cysK (ACR42H_00430).

## Formaldehyde assimilation, ribulose monophosphate pathway (module M00345, complete in this genome)
Step 1: D-Ribulose 5-phosphate + Formaldehyde <=> D-arabino-Hex-3-ulose 6-phosphate (R05338, EC 4.1.2.43). Catalysed by 3-hexulose-6-phosphate synthase: hxlA (ACR42H_15425), hxlA (ACR42H_25905).
Step 2: D-arabino-Hex-3-ulose 6-phosphate <=> D-Fructose 6-phosphate. Reaction R05339.
Step 3: D-Fructose 6-phosphate => D-Fructose 1,6-bisphosphate. ATP + D-Fructose 6-phosphate <=> ADP + D-Fructose 1,6-bisphosphate (R00756, EC 2.7.1.11). Catalysed by 6-phosphofructokinase 1: pfkA (ACR42H_21805).
Step 4: D-Fructose 1,6-bisphosphate <=> D-Glyceraldehyde 3-phosphate. Reaction R01068.

## Citrate cycle, first carbon oxidation, oxaloacetate => 2-oxoglutarate (module M00010, complete in this genome)
Step 1: Oxaloacetate + Acetyl-CoA <=> Citrate. Citrate + CoA <=> Acetyl-CoA + H2O + Oxaloacetate (R00351, EC 2.3.3.5). Catalysed by 2-methylcitrate synthase: citZ (ACR42H_21780).
Step 2: Citrate => Isocitrate. Reaction R01325 then R01900 or R01324.
Step 3: Isocitrate => 2-Oxoglutarate. Isocitrate + NADP+ <=> Oxalosuccinate + NADPH + H+ (R01899, EC 1.1.1.42). Catalysed by isocitrate dehydrogenase: icd (ACR42H_21775). Then: Oxalosuccinate <=> 2-Oxoglutarate + CO2 (R00268, EC 1.1.1.42). Catalysed by isocitrate dehydrogenase: icd. Alternatively: Isocitrate + NADP+ <=> 2-Oxoglutarate + CO2 + NADPH + H+ (R00267, EC 1.1.1.42). Catalysed by isocitrate dehydrogenase: icd.

## Glycine cleavage system (module M00621, partly present)
Step 1: Glycine + Lipoylprotein => [Protein]-S8-aminomethyldihydrolipoyllysine + CO2. Reaction R03425.
Step 2: [Protein]-S8-aminomethyldihydrolipoyllysine + Tetrahydrofolate <=> Dihydrolipoylprotein + 5,10-Methylenetetrahydrofolate + Ammonia (R04125, EC 2.1.2.10). Catalysed by glycine cleavage system T protein (aminomethyltransferase): gcvT (ACR42H_20310).
Step 3: Dihydrolipoylprotein => Lipoylprotein. Dihydrolipoylprotein + NAD+ <=> Lipoylprotein + NADH + H+ (R03815, EC 1.8.1.4). Catalysed by dihydrolipoyl dehydrogenase: lpdA (ACR42H_08785), lpdA (ACR42H_20090).
Step 4: From the substrate of step 2: Glycine + Tetrahydrofolate => Ammonia + 5,10-Methylenetetrahydrofolate. Glycine + Tetrahydrofolate + NAD+ <=> 5,10-Methylenetetrahydrofolate + Ammonia + CO2 + NADH + H+ (R01221, EC 1.4.1.27). Catalysed by dihydrolipoyl dehydrogenase: lpdA; glycine cleavage system T protein (aminomethyltransferase): gcvT; glycine cleavage system H protein: gcvH (ACR42H_23385).

## Pentose phosphate pathway, oxidative phase, glucose-6P => ribulose-5P (module M00006, partly present)
Step 1: beta-D-Glucose 6-phosphate => D-Glucono-1,5-lactone 6-phosphate. Reaction R02736 or R10907.
Step 2: D-Glucono-1,5-lactone 6-phosphate => 6-Phospho-D-gluconate. Reaction R02035.
Step 3: 6-Phospho-D-gluconate => D-Ribulose 5-phosphate. 6-Phospho-D-gluconate + NADP+ <=> D-Ribulose 5-phosphate + CO2 + NADPH + H+ (R01528, EC 1.1.1.44). Catalysed by 6-phosphogluconate dehydrogenase: gndA (ACR42H_19995), gnd (ACR42H_26500). Alternatively: 6-Phospho-D-gluconate + NAD+ <=> D-Ribulose 5-phosphate + CO2 + NADH + H+ (R10221, EC 1.1.1.343). Catalysed by 6-phosphogluconate dehydrogenase: gndA, gnd.

## Further reactions
  Acetyl-CoA => Malonyl-CoA. ATP + Acetyl-CoA + HCO3- <=> ADP + Orthophosphate + Malonyl-CoA (R00742, EC 6.4.1.2). Catalysed by acetyl-CoA carboxylase, biotin carboxylase subunit: accC (ACR42H_20185).
  (R)-Methylmalonyl-CoA <=> Succinyl-CoA (R00833, EC 5.4.99.2). Catalysed by methylmalonyl-CoA mutase: scpA (ACR42H_20065).
  Succinate <=> Fumarate. Quinone + Succinate <=> Hydroquinone + Fumarate (R02164, EC 1.3.5.1). Catalysed by succinate dehydrogenase iron-sulfur subunit: sdhB (ACR42H_21535).
  Fumarate <=> (S)-Malate. (S)-Malate <=> Fumarate + H2O (R01082, EC 4.2.1.2). Catalysed by fumarate hydratase, class II: fumC (ACR42H_06760).
  Succinate <=> Succinyl-CoA. ATP + Succinate + CoA <=> ADP + Orthophosphate + Succinyl-CoA (R00405, EC 6.2.1.5). Catalysed by succinyl-CoA synthetase alpha subunit: sucD (ACR42H_09615); succinyl-CoA synthetase beta subunit: sucC (ACR42H_09610).
  3-Phospho-D-glyceroyl phosphate <=> D-Glyceraldehyde 3-phosphate. D-Glyceraldehyde 3-phosphate + Orthophosphate + NAD+ <=> 3-Phospho-D-glyceroyl phosphate + NADH + H+ (R01061, EC 1.2.1.12). Catalysed by glyceraldehyde 3-phosphate dehydrogenase (phosphorylating): gap (ACR42H_23670).
  D-Glyceraldehyde 3-phosphate <=> Glycerone phosphate (R01015, EC 5.3.1.1). Catalysed by triosephosphate isomerase (TIM): tpiA (ACR42H_23660).
  D-Fructose 1,6-bisphosphate => D-Fructose 6-phosphate. D-Fructose 1,6-bisphosphate + H2O <=> D-Fructose 6-phosphate + Orthophosphate (R00762, EC 3.1.3.11). Catalysed by fructose-1,6-bisphosphatase II: glpX (ACR42H_25875).
  Pyruvate => Oxaloacetate. ATP + Pyruvate + HCO3- <=> ADP + Orthophosphate + Oxaloacetate (R00344, EC 6.4.1.1). Catalysed by pyruvate carboxylase: pyc (ACR42H_08915).
  alpha-D-Glucose 6-phosphate <=> D-Fructose 6-phosphate (R13199, EC 5.3.1.9). Catalysed by glucose-6-phosphate isomerase: ACR42H_22850.
  Phosphoenolpyruvate => Pyruvate. ATP + Pyruvate <=> ADP + Phosphoenolpyruvate (R00200, EC 2.7.1.40). Catalysed by pyruvate kinase: pyk (ACR42H_21800).
  Acetate => Acetyl-CoA. ATP + Acetate + CoA <=> AMP + Diphosphate + Acetyl-CoA (R00235, EC 6.2.1.1). Catalysed by acetyl-CoA synthetase: mbcS (ACR42H_21970), acsA (ACR42H_22040).
  Isocitrate => Glyoxylate. Isocitrate <=> Succinate + Glyoxylate (R00479, EC 4.1.3.1). Catalysed by isocitrate/methylisocitrate lyase: aceA (ACR42H_01945).
  Pyruvate => Acetyl-CoA. Pyruvate + CoA + NAD+ <=> Acetyl-CoA + CO2 + NADH + H+ (R00209, EC 1.2.1.104). Catalysed by dihydrolipoyl dehydrogenase: lpdA.
  2-Oxoglutarate => Succinyl-CoA. 2-Oxoglutarate + CoA + NAD+ <=> Succinyl-CoA + CO2 + NADH + H+ (R08549, EC 1.2.1.105). Catalysed by dihydrolipoyl dehydrogenase: lpdA.
  alpha-D-Glucose 6-phosphate <=> beta-D-Fructose 6-phosphate (R02740, EC 5.3.1.9). Catalysed by glucose-6-phosphate isomerase: ACR42H_22850.
  L-Serine => Ammonia + Pyruvate. L-Serine <=> Pyruvate + Ammonia (R00220, EC 4.3.1.19). Catalysed by threonine dehydratase: eutB (ACR42H_16315), ilvA (ACR42H_18805).

## Modules complete in this genome
  Cysteine biosynthesis, serine => cysteine (M00021)
  Formaldehyde assimilation, ribulose monophosphate pathway (M00345)
  Citrate cycle, first carbon oxidation, oxaloacetate => 2-oxoglutarate (M00010)
